One subsystem of Unconfirmed_Organism:___SEED_model (rprops/Ramlibacter--CW), a genome-scale metabolic model of an organism or community that the file does not name: 3 reactions and 2 genes.
The model file names no subsystems; reactions are grouped by the subsystem or pathway that their identifiers have in BiGG, VMH, KEGG or MetaCyc, so a group may be only a fragment of its pathway.

- O2 + Homogentisate <=> H+ + 4-Maleylacetoacetate in the cytosol_0. Homogentisate:oxygen 1,2-oxidoreductase (decyclizing) (EC 1.13.11.5), encoded by Ga0182881_11185.
- H+ + L-Tyrosine => CO2 + Tyramine in the cytosol_0. L tyrosine carboxy lyase tyramine forming (EC 4.1.1.25, 4.1.1.28), encoded by Ga0182881_1056116.
- H+ + L-Dopa <=> CO2 + Dopamine in the cytosol_0. 3 4 Dihydroxy L phenylalanine carboxy lyase (EC 4.1.1.25, 4.1.1.28), encoded by Ga0182881_1056116.

Genes: Ga0182881_11185, Ga0182881_1056116

Subsystem: Tyrosine metabolism